A KEGG organism pathway
Organism: Methanomicrobium antiquum (Prokaryotes > Archaea > Methanobacteriota > Methanomicrobium) (part 1 of 2)
The steps and any description are KEGG's general ones. This genome's genes are matched to them by orthology.

Reaction sequence 1
1. Pyruvate <=> (S)-2-Acetolactate. (S)-2-Acetolactate + CO2 <=> 2 Pyruvate (R00226, EC 2.2.1.6). Catalysed by acetolactate synthase I/II/III large subunit: L1994_04530, ilvB (L1994_09930); acetolactate synthase I/III small subunit: ilvN (L1994_09935).
2. (S)-2-Acetolactate <=> 3-Hydroxy-3-methyl-2-oxobutanoic acid (R05071, EC 1.1.1.86). Catalysed by ketol-acid reductoisomerase: ilvC (L1994_09915).
3. 3-Hydroxy-3-methyl-2-oxobutanoic acid <=> (R)-2,3-Dihydroxy-3-methylbutanoate. (R)-2,3-Dihydroxy-3-methylbutanoate + NADP+ <=> 3-Hydroxy-3-methyl-2-oxobutanoic acid + NADPH + H+ (R04440, EC 1.1.1.86). Catalysed by ketol-acid reductoisomerase: ilvC.
* Alternative to steps 2-3: (S)-2-Acetolactate => (R)-2,3-Dihydroxy-3-methylbutanoate. (R)-2,3-Dihydroxy-3-methylbutanoate + NADP+ <=> (S)-2-Acetolactate + NADPH + H+ (R04439, EC 1.1.1.86). Catalysed by ketol-acid reductoisomerase: ilvC.
4. (R)-2,3-Dihydroxy-3-methylbutanoate <=> 3-Methyl-2-oxobutanoic acid. (R)-2,3-Dihydroxy-3-methylbutanoate <=> 3-Methyl-2-oxobutanoic acid + H2O (R04441, EC 4.2.1.9). Catalysed by dihydroxy-acid dehydratase: ilvD (L1994_10055).
5. 3-Methyl-2-oxobutanoic acid <=> L-Valine. L-Valine + 2-Oxoglutarate <=> 3-Methyl-2-oxobutanoic acid + L-Glutamate (R01214, EC 2.6.1.42). Catalysed by branched-chain amino acid aminotransferase: ilvE (L1994_05900).
6. New starting compound: 2-Oxobutanoate <=> (S)-2-Aceto-2-hydroxybutanoate. Pyruvate + 2-Oxobutanoate <=> (S)-2-Aceto-2-hydroxybutanoate + CO2 (R08648, EC 2.2.1.6). Catalysed by acetolactate synthase I/II/III large subunit: L1994_04530, ilvB; acetolactate synthase I/III small subunit: ilvN.
7. (S)-2-Aceto-2-hydroxybutanoate <=> (R)-3-Hydroxy-3-methyl-2-oxopentanoate (R05069, EC 1.1.1.86). Catalysed by ketol-acid reductoisomerase: ilvC.
8. (R)-3-Hydroxy-3-methyl-2-oxopentanoate <=> (R)-2,3-Dihydroxy-3-methylpentanoate. (R)-2,3-Dihydroxy-3-methylpentanoate + NADP+ <=> (R)-3-Hydroxy-3-methyl-2-oxopentanoate + NADPH + H+ (R05068, EC 1.1.1.86). Catalysed by ketol-acid reductoisomerase: ilvC.
9. (R)-2,3-Dihydroxy-3-methylpentanoate <=> (S)-3-Methyl-2-oxopentanoic acid. (R)-2,3-Dihydroxy-3-methylpentanoate <=> (S)-3-Methyl-2-oxopentanoic acid + H2O (R05070, EC 4.2.1.9). Catalysed by dihydroxy-acid dehydratase: ilvD.
10. (S)-3-Methyl-2-oxopentanoic acid <=> L-Isoleucine. L-Isoleucine + 2-Oxoglutarate <=> (S)-3-Methyl-2-oxopentanoic acid + L-Glutamate (R02199, EC 2.6.1.42). Catalysed by branched-chain amino acid aminotransferase: ilvE.

Reaction sequence 2
1. L-Aspartate <=> 4-Phospho-L-aspartate. ATP + L-Aspartate <=> ADP + 4-Phospho-L-aspartate (R00480, EC 2.7.2.4). Catalysed by aspartate kinase: L1994_00370.
2. 4-Phospho-L-aspartate <=> L-Aspartate 4-semialdehyde. L-Aspartate 4-semialdehyde + Orthophosphate + NADP+ <=> 4-Phospho-L-aspartate + NADPH + H+ (R02291, EC 1.2.1.11). Catalysed by aspartate-semialdehyde dehydrogenase: asd (L1994_05405).
3. L-Aspartate 4-semialdehyde <=> (2S,4S)-4-Hydroxy-2,3,4,5-tetrahydrodipicolinate. L-Aspartate 4-semialdehyde + Pyruvate <=> (2S,4S)-4-Hydroxy-2,3,4,5-tetrahydrodipicolinate + H2O (R10147, EC 4.3.3.7). Catalysed by 4-hydroxy-tetrahydrodipicolinate synthase: dapA (L1994_05420).
4. (2S,4S)-4-Hydroxy-2,3,4,5-tetrahydrodipicolinate <=> 2,3,4,5-Tetrahydrodipicolinate. 2,3,4,5-Tetrahydrodipicolinate + NAD+ + H2O <=> (2S,4S)-4-Hydroxy-2,3,4,5-tetrahydrodipicolinate + NADH + H+ (R04198, EC 1.17.1.8). Catalysed by 4-hydroxy-tetrahydrodipicolinate reductase: dapB (L1994_05415). Alternatively: 2,3,4,5-Tetrahydrodipicolinate + NADP+ + H2O <=> (2S,4S)-4-Hydroxy-2,3,4,5-tetrahydrodipicolinate + NADPH + H+ (R04199, EC 1.17.1.8). Catalysed by 4-hydroxy-tetrahydrodipicolinate reductase: dapB.
5. 2,3,4,5-Tetrahydrodipicolinate <=> LL-2,6-Diaminoheptanedioate. LL-2,6-Diaminoheptanedioate + 2-Oxoglutarate <=> 2,3,4,5-Tetrahydrodipicolinate + L-Glutamate + H2O (R07613, EC 2.6.1.83). Catalysed by LL-diaminopimelate aminotransferase: L1994_08055.
6. LL-2,6-Diaminoheptanedioate <=> meso-2,6-Diaminoheptanedioate (R02735, EC 5.1.1.7). Catalysed by diaminopimelate epimerase: dapF (L1994_06795).
7. meso-2,6-Diaminoheptanedioate <=> L-Lysine. meso-2,6-Diaminoheptanedioate <=> L-Lysine + CO2 (R00451, EC 4.1.1.20). Catalysed by diaminopimelate decarboxylase: lysA (L1994_08050).

Reaction sequence 3 (genes listed for only part of it)
1. Acetyl-CoA <=> Acetoacetyl-CoA. 2 Acetyl-CoA <=> CoA + Acetoacetyl-CoA (R00238, EC 2.3.1.9). Catalysed by acetyl-CoA C-acetyltransferase: L1994_08670.
2. Acetoacetyl-CoA + Acetyl-CoA <=> (S)-3-Hydroxy-3-methylglutaryl-CoA. (S)-3-Hydroxy-3-methylglutaryl-CoA + CoA <=> Acetyl-CoA + H2O + Acetoacetyl-CoA (R01978, EC 2.3.3.10). Catalysed by hydroxymethylglutaryl-CoA synthase: L1994_08665.
3. (S)-3-Hydroxy-3-methylglutaryl-CoA <=> (R)-Mevalonate. (R)-Mevalonate + CoA + 2 NADP+ <=> (S)-3-Hydroxy-3-methylglutaryl-CoA + 2 NADPH + 2 H+ (R02082, EC 1.1.1.34). Catalysed by hydroxymethylglutaryl-CoA reductase (NADPH): hmgA (L1994_08700).
4. (R)-Mevalonate <=> (R)-5-Phosphomevalonate. ATP + (R)-Mevalonate <=> ADP + (R)-5-Phosphomevalonate (R02245, EC 2.7.1.36). Catalysed by mevalonate kinase: mvk (L1994_07750).
5. (R)-5-Phosphomevalonate <=> trans-Anhydromevalonate 5-phosphate. (R)-5-Phosphomevalonate <=> trans-Anhydromevalonate 5-phosphate + H2O (R12894, EC 4.2.1.182). Catalysed by phosphomecalonate degydratase small subunit: L1994_07210; phosphomecalonate degydratase large subunit: L1994_03865.
6. trans-Anhydromevalonate 5-phosphate <=> Isopentenyl phosphate. trans-Anhydromevalonate 5-phosphate <=> Isopentenyl phosphate + CO2 (R12895, EC 4.1.1.126). Catalysed by flavin prenyltransferase: L1994_03855; anhydromevalonate phosphate decarboxylase: L1994_03860.
7. From the product of step 3: (R)-Mevalonate <=> (R)-Mevalonate 3-phosphate. Reaction R10779. No gene is listed for this step.
8. (R)-Mevalonate 3-phosphate <=> (R)-Mevalonate 3,5-bisphosphate. Reaction R10780. No gene is listed for this step.
9. (R)-Mevalonate 3,5-bisphosphate <=> Isopentenyl phosphate. Reaction R10781. No gene is listed for this step.
10. Isopentenyl phosphate <=> Isopentenyl diphosphate. ATP + Isopentenyl phosphate <=> ADP + Isopentenyl diphosphate (R10093, EC 2.7.4.26). Catalysed by isopentenyl phosphate kinase: L1994_07755.
11. Isopentenyl diphosphate <=> Dimethylallyl diphosphate (R01123, EC 5.3.3.2). Catalysed by isopentenyl-diphosphate Delta-isomerase: fni (L1994_07760).

Reaction sequence 4
1. Chorismate <=> Anthranilate. Chorismate + Ammonia <=> Anthranilate + Pyruvate + H2O (R00985, EC 4.1.3.27). Catalysed by anthranilate synthase component I: L1994_03455; anthranilate synthase component II: L1994_03450. Alternatively: Chorismate + L-Glutamine <=> Anthranilate + Pyruvate + L-Glutamate (R00986, EC 4.1.3.27). Catalysed by anthranilate synthase component I: L1994_03455; anthranilate synthase component II: L1994_03450.
2. Anthranilate <=> N-(5-Phospho-D-ribosyl)anthranilate. N-(5-Phospho-D-ribosyl)anthranilate + Diphosphate <=> Anthranilate + 5-Phospho-alpha-D-ribose 1-diphosphate (R01073, EC 2.4.2.18). Catalysed by anthranilate phosphoribosyltransferase: trpD (L1994_03445).
3. N-(5-Phospho-D-ribosyl)anthranilate <=> 1-(2-Carboxyphenylamino)-1-deoxy-D-ribulose 5-phosphate (R03509, EC 5.3.1.24). Catalysed by phosphoribosylanthranilate isomerase: L1994_03435, L1994_04875.
4. 1-(2-Carboxyphenylamino)-1-deoxy-D-ribulose 5-phosphate <=> Indoleglycerol phosphate. 1-(2-Carboxyphenylamino)-1-deoxy-D-ribulose 5-phosphate <=> Indoleglycerol phosphate + CO2 + H2O (R03508, EC 4.1.1.48). Catalysed by indole-3-glycerol phosphate synthase: L1994_03440.
5. Indoleglycerol phosphate <=> L-Tryptophan. L-Serine + Indoleglycerol phosphate <=> L-Tryptophan + D-Glyceraldehyde 3-phosphate + H2O (R02722, EC 4.2.1.20). Catalysed by tryptophan synthase alpha chain: trpA (L1994_03425); tryptophan synthase beta chain: trpB (L1994_03430).

Reaction sequence 5
1. 3-Methyl-2-oxobutanoic acid + Acetyl-CoA <=> alpha-Isopropylmalate. alpha-Isopropylmalate + CoA <=> Acetyl-CoA + 3-Methyl-2-oxobutanoic acid + H2O (R01213, EC 2.3.3.13). Catalysed by 2-isopropylmalate synthase: L1994_09920.
2. alpha-Isopropylmalate <=> (2R,3S)-3-Isopropylmalate. alpha-Isopropylmalate <=> 2-Isopropylmaleate + H2O (R03968, EC 4.2.1.33). Catalysed by 3-isopropylmalate/(R)-2-methylmalate dehydratase large subunit: L1994_09940; 3-isopropylmalate/(R)-2-methylmalate dehydratase small subunit: L1994_01080, L1994_09945. Then: (2R,3S)-3-Isopropylmalate <=> 2-Isopropylmaleate + H2O (R04001, EC 4.2.1.33). Catalysed by 3-isopropylmalate/(R)-2-methylmalate dehydratase large subunit: L1994_09940; 3-isopropylmalate/(R)-2-methylmalate dehydratase small subunit: L1994_01080, L1994_09945.
3. (2R,3S)-3-Isopropylmalate => 4-Methyl-2-oxopentanoate. (2R,3S)-3-Isopropylmalate + NAD+ <=> (2S)-2-Isopropyl-3-oxosuccinate + NADH + H+ (R04426, EC 1.1.1.85). Catalysed by 3-isopropylmalate dehydrogenase: L1994_09950. Then: 4-Methyl-2-oxopentanoate + CO2 <=> (2S)-2-Isopropyl-3-oxosuccinate (R01652). Non-enzymatic.

Reaction sequence 6
1. Dimethylallyl diphosphate + Isopentenyl diphosphate <=> Geranyl diphosphate. Dimethylallyl diphosphate + Isopentenyl diphosphate <=> Diphosphate + Geranyl diphosphate (R01658, EC 2.5.1.1). Catalysed by geranylgeranyl diphosphate synthase, type I: L1994_07770.
2. Geranyl diphosphate + Isopentenyl diphosphate <=> trans,trans-Farnesyl diphosphate. Geranyl diphosphate + Isopentenyl diphosphate <=> Diphosphate + trans,trans-Farnesyl diphosphate (R02003, EC 2.5.1.10). Catalysed by geranylgeranyl diphosphate synthase, type I: L1994_07770.
3. trans,trans-Farnesyl diphosphate + Isopentenyl diphosphate <=> Geranylgeranyl diphosphate. trans,trans-Farnesyl diphosphate + Isopentenyl diphosphate <=> Diphosphate + Geranylgeranyl diphosphate (R02061, EC 2.5.1.29). Catalysed by geranylgeranyl diphosphate synthase, type I: L1994_07770.

Reaction sequence 7
1. L-Serine <=> O-Acetyl-L-serine. L-Serine + Acetyl-CoA <=> O-Acetyl-L-serine + CoA (R00586, EC 2.3.1.30). Catalysed by serine O-acetyltransferase: cysE (L1994_02175).
2. O-Acetyl-L-serine + Hydrogen sulfide <=> L-Cysteine. O-Acetyl-L-serine + Hydrogen sulfide <=> L-Cysteine + Acetate (R00897, EC 2.5.1.47). Catalysed by cysteine synthase: cysK (L1994_02180).

Reaction sequence 8 (genes listed for only part of it)
1. 5-Phospho-alpha-D-ribose 1-diphosphate <=> 1-(5-Phospho-D-ribosyl)-ATP. 1-(5-Phospho-D-ribosyl)-ATP + Diphosphate <=> ATP + 5-Phospho-alpha-D-ribose 1-diphosphate (R01071, EC 2.4.2.17). Catalysed by ATP phosphoribosyltransferase: hisG (L1994_02545).
2. 1-(5-Phospho-D-ribosyl)-ATP <=> Phosphoribosyl-AMP. 1-(5-Phospho-D-ribosyl)-ATP + H2O <=> Phosphoribosyl-AMP + Diphosphate (R04035, EC 3.6.1.31). Catalysed by phosphoribosyl-ATP pyrophosphohydrolase: hisE (L1994_01875).
3. Phosphoribosyl-AMP <=> 5-(5-Phospho-D-ribosylaminoformimino)-1-(5-phosphoribosyl)-imidazole-4-carboxamide. Phosphoribosyl-AMP + H2O <=> 5-(5-Phospho-D-ribosylaminoformimino)-1-(5-phosphoribosyl)-imidazole-4-carboxamide (R04037, EC 3.5.4.19). Catalysed by phosphoribosyl-AMP cyclohydrolase: hisI (L1994_04830).
4. 5-(5-Phospho-D-ribosylaminoformimino)-1-(5-phosphoribosyl)-imidazole-4-carboxamide <=> N-(5'-Phospho-D-1'-ribulosylformimino)-5-amino-1-(5''-phospho-D-ribosyl)-4-imidazolecarboxamide (R04640, EC 5.3.1.16). Catalysed by phosphoribosylformimino-5-aminoimidazole carboxamide ribotide isomerase: L1994_01840, hisA (L1994_02550).
5. N-(5'-Phospho-D-1'-ribulosylformimino)-5-amino-1-(5''-phospho-D-ribosyl)-4-imidazolecarboxamide <=> D-erythro-1-(Imidazol-4-yl)glycerol 3-phosphate. N-(5'-Phospho-D-1'-ribulosylformimino)-5-amino-1-(5''-phospho-D-ribosyl)-4-imidazolecarboxamide + L-Glutamine <=> D-erythro-1-(Imidazol-4-yl)glycerol 3-phosphate + 1-(5'-Phosphoribosyl)-5-amino-4-imidazolecarboxamide + L-Glutamate (R04558, EC 4.3.2.10). Catalysed by imidazole glycerol-phosphate synthase subunit HisF: hisF (L1994_00035); imidazole glycerol-phosphate synthase subunit HisH: hisH (L1994_03820).
6. D-erythro-1-(Imidazol-4-yl)glycerol 3-phosphate <=> 3-(Imidazol-4-yl)-2-oxopropyl phosphate. D-erythro-1-(Imidazol-4-yl)glycerol 3-phosphate <=> 3-(Imidazol-4-yl)-2-oxopropyl phosphate + H2O (R03457, EC 4.2.1.19). Catalysed by imidazoleglycerol-phosphate dehydratase: hisB (L1994_02555).
7. 3-(Imidazol-4-yl)-2-oxopropyl phosphate <=> L-Histidinol phosphate. L-Histidinol phosphate + 2-Oxoglutarate <=> 3-(Imidazol-4-yl)-2-oxopropyl phosphate + L-Glutamate (R03243, EC 2.6.1.9). Catalysed by histidinol-phosphate aminotransferase: hisC (L1994_01575).
8. L-Histidinol phosphate <=> L-Histidinol. Reaction R03013. No gene is listed for this step.
9. L-Histidinol <=> L-Histidinal. L-Histidinol + NAD+ <=> L-Histidinal + NADH + H+ (R03012, EC 1.1.1.23). Catalysed by histidinol dehydrogenase: hisD (L1994_01505).
10. L-Histidinal <=> L-Histidine. L-Histidinal + H2O + NAD+ <=> L-Histidine + NADH + H+ (R01163, EC 1.1.1.23). Catalysed by histidinol dehydrogenase: hisD.

Reaction sequence 9 (genes listed for only part of it)
1. L-Glutamate <=> L-Glutamyl-tRNA(Glu). tRNA(Glu) + L-Glutamate + ATP <=> L-Glutamyl-tRNA(Glu) + Diphosphate + AMP (R05578, EC 6.1.1.17). Catalysed by glutamyl-tRNA synthetase: L1994_07775.
2. L-Glutamyl-tRNA(Glu) <=> (S)-4-Amino-5-oxopentanoate. L-Glutamyl-tRNA(Glu) + NADPH + H+ <=> (S)-4-Amino-5-oxopentanoate + tRNA(Glu) + NADP+ (R04109, EC 1.2.1.70). Catalysed by glutamyl-tRNA reductase: hemA (L1994_04920).
3. (S)-4-Amino-5-oxopentanoate <=> 5-Aminolevulinate. 5-Aminolevulinate <=> (S)-4-Amino-5-oxopentanoate (R02272, EC 5.4.3.8). Catalysed by glutamate-1-semialdehyde 2,1-aminomutase: hemL (L1994_04930).
4. 5-Aminolevulinate <=> Porphobilinogen. 2 5-Aminolevulinate <=> Porphobilinogen + 2 H2O (R00036, EC 4.2.1.24). Catalysed by porphobilinogen synthase: hemB (L1994_04925).
5. Porphobilinogen <=> Hydroxymethylbilane. 4 Porphobilinogen + H2O <=> Hydroxymethylbilane + 4 Ammonia (R00084, EC 2.5.1.61). Catalysed by hydroxymethylbilane synthase: hemC (L1994_04935).
6. Hydroxymethylbilane <=> Uroporphyrinogen III. Hydroxymethylbilane <=> Uroporphyrinogen III + H2O (R03165, EC 4.2.1.75). Catalysed by uroporphyrinogen-III synthase: L1994_09115.
7. Uroporphyrinogen III <=> Coproporphyrinogen III. Reaction R03197. No gene is listed for this step.
8. Coproporphyrinogen III <=> Protoporphyrinogen IX. Reaction R03220 or R06895. No gene is listed for this step.
9. Protoporphyrinogen IX <=> Protoporphyrin. Protoporphyrinogen IX + 3 Quinone <=> Protoporphyrin + 3 Hydroquinone (R09489, EC 1.3.5.3). Catalysed by menaquinone-dependent protoporphyrinogen oxidase: L1994_06725.
10. Protoporphyrin <=> Heme. Reaction R00310. No gene is listed for this step.

Reaction sequence 10 (genes listed for only part of it)
1. L-Glutamyl-tRNA(Glu) <=> (S)-4-Amino-5-oxopentanoate. Reaction R04109 (hemA), as in step 2 of reaction sequence 9.
2. (S)-4-Amino-5-oxopentanoate <=> 5-Aminolevulinate. Reaction R02272 (hemL), as in step 3 of reaction sequence 9.
3. 5-Aminolevulinate <=> Porphobilinogen. Reaction R00036 (hemB), as in step 4 of reaction sequence 9.
4. Porphobilinogen <=> Hydroxymethylbilane. Reaction R00084 (hemC), as in step 5 of reaction sequence 9.
5. Hydroxymethylbilane <=> Uroporphyrinogen III. Reaction R03165 (L1994_09115), as in step 6 of reaction sequence 9.
6. Uroporphyrinogen III <=> Precorrin 2. 2 S-Adenosyl-L-methionine + Uroporphyrinogen III <=> 2 S-Adenosyl-L-homocysteine + Precorrin 2 (R03194, EC 2.1.1.107). Catalysed by uroporphyrin-III C-methyltransferase: cobA (L1994_04940).
7. Precorrin 2 <=> Sirohydrochlorin. Precorrin 2 + NAD+ <=> Sirohydrochlorin + NADH + H+ (R03947, EC 1.3.1.76). Catalysed by precorrin-2 dehydrogenase: L1994_04915.
8. Sirohydrochlorin <=> Siroheme. Reaction R02864. No gene is listed for this step.

Reaction sequence 11 (genes listed for only part of it)
1. L-Aspartate <=> 4-Phospho-L-aspartate. Reaction R00480 (L1994_00370), as in step 1 of reaction sequence 2.
2. 4-Phospho-L-aspartate <=> L-Aspartate 4-semialdehyde. Reaction R02291 (asd), as in step 2 of reaction sequence 2.
3. L-Aspartate 4-semialdehyde <=> L-Homoserine. L-Homoserine + NAD+ <=> L-Aspartate 4-semialdehyde + NADH + H+ (R01773, EC 1.1.1.3). Catalysed by homoserine dehydrogenase: L1994_06340. Alternatively: L-Homoserine + NADP+ <=> L-Aspartate 4-semialdehyde + NADPH + H+ (R01775, EC 1.1.1.3). Catalysed by homoserine dehydrogenase: L1994_06340.
4. L-Homoserine <=> O-Phospho-L-homoserine. Reaction R01771. No gene is listed for this step.
5. O-Phospho-L-homoserine <=> L-Threonine. O-Phospho-L-homoserine + H2O <=> L-Threonine + Orthophosphate (R01466, EC 4.2.3.1). Catalysed by threonine synthase: thrC (L1994_00730).

Reaction sequence 12 (genes listed for only part of it)
1. Ammonia <=> L-Glutamine. ATP + L-Glutamate + Ammonia <=> ADP + Orthophosphate + L-Glutamine (R00253, EC 6.3.1.2). Catalysed by glutamine synthetase: L1994_06100, glnA (L1994_06565).
2. L-Glutamine <=> Carbamoyl phosphate. 2 ATP + L-Glutamine + HCO3- + H2O <=> 2 ADP + Orthophosphate + L-Glutamate + Carbamoyl phosphate (R00575, EC 6.3.5.5). Catalysed by carbamoyl-phosphate synthase large subunit: carB (L1994_04195); carbamoyl-phosphate synthase small subunit: carA (L1994_04190).
3. Carbamoyl phosphate <=> L-Citrulline. Carbamoyl phosphate + L-Ornithine <=> Orthophosphate + L-Citrulline (R01398, EC 2.1.3.3). Catalysed by ornithine carbamoyltransferase: argF (L1994_06205).
4. L-Citrulline <=> N-(L-Arginino)succinate. ATP + L-Citrulline + L-Aspartate <=> AMP + Diphosphate + N-(L-Arginino)succinate (R01954, EC 6.3.4.5). Catalysed by argininosuccinate synthase: L1994_04240.
5. N-(L-Arginino)succinate <=> L-Arginine. N-(L-Arginino)succinate <=> Fumarate + L-Arginine (R01086, EC 4.3.2.1). Catalysed by argininosuccinate lyase: argH (L1994_02465).
6. L-Arginine <=> CO2 + Ammonia. Reaction R13308. No gene is listed for this step.

Reaction sequence 13
1. Chorismate <=> Prephenate (R01715, EC 5.4.99.5). Catalysed by chorismate mutase: L1994_00250; chorismate mutase / prephenate dehydratase: L1994_00970; chorismate mutase / prephenate dehydrogenase: L1994_00975.
2. Prephenate <=> Phenylpyruvate. Prephenate <=> Phenylpyruvate + H2O + CO2 (R01373, EC 4.2.1.51). Catalysed by chorismate mutase / prephenate dehydratase: L1994_00970.
3. Phenylpyruvate <=> L-Phenylalanine. L-Phenylalanine + 2-Oxoglutarate <=> Phenylpyruvate + L-Glutamate (R00694, EC 2.6.1.1, 2.6.1.9). Catalysed by aspartate aminotransferase: L1994_04220, L1994_09355; histidinol-phosphate aminotransferase: hisC.

Reaction sequence 14 (genes listed for only part of it)
1. D-Glucose 1-phosphate <=> dTDP-glucose. dTTP + D-Glucose 1-phosphate <=> Diphosphate + dTDP-glucose (R02328, EC 2.7.7.24). Catalysed by glucose-1-phosphate thymidylyltransferase: L1994_08265; UDP-N-acetylglucosamine diphosphorylase / glucose-1-phosphate thymidylyltransferase / UDP-N-acetylgalactosamine diphosphorylase / glucosamine-1-phosphate N-acetyltransferase / galactosamine-1-phosphate N-acetyltransferase: L1994_08270.
2. dTDP-glucose <=> dTDP-4-oxo-6-deoxy-D-glucose. dTDP-glucose <=> dTDP-4-oxo-6-deoxy-D-glucose + H2O (R06513, EC 4.2.1.46). Catalysed by dTDP-glucose 4,6-dehydratase: L1994_03110.
3. dTDP-4-oxo-6-deoxy-D-glucose <=> dTDP-4-dehydro-beta-L-rhamnose. Reaction R06514. No gene is listed for this step.
4. dTDP-4-dehydro-beta-L-rhamnose <=> dTDP-L-rhamnose. Reaction R02777. No gene is listed for this step.

Further reactions
* D-Ribulose 1,5-bisphosphate <=> 2-Phosphoglycolate + 3-Phospho-D-glycerate. D-Ribulose 1,5-bisphosphate + Oxygen <=> 3-Phospho-D-glycerate + 2-Phosphoglycolate (R03140, EC 4.1.1.39). Catalysed by ribulose-bisphosphate carboxylase large chain: L1994_06790.
* 2-Phosphoglycolate <=> Glycolate. 2-Phosphoglycolate + H2O <=> Glycolate + Orthophosphate (R01334, EC 3.1.3.18). Catalysed by phosphoglycolate phosphatase: L1994_08035.
* Glyoxylate + L-Glutamate <=> 2-Oxoglutarate + Glycine. Glycine + 2-Oxoglutarate <=> Glyoxylate + L-Glutamate (R00372, EC 2.6.1.-). Catalysed by 2-aminoadipate transaminase: L1994_04520.
* Glycine <=> L-Serine. 5,10-Methylenetetrahydrofolate + Glycine + H2O <=> Tetrahydrofolate + L-Serine (R00945, EC 2.1.2.1). Catalysed by glycine hydroxymethyltransferase: L1994_07950.
* Glycine <=> Ammonia. Glycine + Tetrahydrofolate + NAD+ <=> 5,10-Methylenetetrahydrofolate + Ammonia + CO2 + NADH + H+ (R01221, EC 1.4.1.27). Catalysed by dihydrolipoyl dehydrogenase: L1994_00190.
* D-Ribulose 5-phosphate <=> L-3,4-Dihydroxybutan-2-one 4-phosphate. D-Ribulose 5-phosphate <=> L-3,4-Dihydroxybutan-2-one 4-phosphate + Formate (R07281, EC 4.1.99.12). Catalysed by 3,4-dihydroxy 2-butanone 4-phosphate synthase: ribB (L1994_08650).
* 5-Amino-6-(1-D-ribitylamino)uracil + L-3,4-Dihydroxybutan-2-one 4-phosphate <=> 6,7-Dimethyl-8-(D-ribityl)lumazine. 5-Amino-6-(1-D-ribitylamino)uracil + L-3,4-Dihydroxybutan-2-one 4-phosphate <=> 6,7-Dimethyl-8-(D-ribityl)lumazine + 2 H2O + Orthophosphate (R04457, EC 2.5.1.78). Catalysed by 6,7-dimethyl-8-ribityllumazine synthase: ribH (L1994_09350).
* 6,7-Dimethyl-8-(D-ribityl)lumazine <=> Riboflavin. 2 6,7-Dimethyl-8-(D-ribityl)lumazine <=> Riboflavin + 5-Amino-6-(1-D-ribitylamino)uracil (R00066, EC 2.5.1.9). Catalysed by riboflavin synthase: ribC (L1994_09335).
* FMN <=> FAD. ATP + FMN <=> Diphosphate + FAD (R00161, EC 2.7.7.2). Catalysed by FAD synthetase: L1994_08635.
* 4-Hydroxy-3-polyprenylbenzoate <=> 2-Polyprenylphenol. 2-Polyprenylphenol + CO2 <=> 4-Hydroxy-3-polyprenylbenzoate (R04985, EC 4.1.1.98). Catalysed by flavin prenyltransferase: L1994_03855.
* D-Fructose 6-phosphate <=> D-Mannose 6-phosphate. D-Mannose 6-phosphate <=> D-Fructose 6-phosphate (R00772, EC 5.3.1.8). Catalysed by mannose-1-phosphate guanylyltransferase / mannose-6-phosphate isomerase: L1994_06910.
* D-Mannose 6-phosphate <=> D-Mannose 1-phosphate (R01818, EC 5.4.2.8). Catalysed by phosphomannomutase / phosphoglucomutase: glmM (L1994_03920).
* D-Mannose 1-phosphate <=> GDP-mannose. GTP + D-Mannose 1-phosphate <=> Diphosphate + GDP-mannose (R00885, EC 2.7.7.13). Catalysed by mannose-1-phosphate guanylyltransferase: L1994_04115, L1994_11745; mannose-1-phosphate guanylyltransferase / mannose-6-phosphate isomerase: L1994_06910.
* Indoleglycerol phosphate <=> Indole. Indoleglycerol phosphate <=> Indole + D-Glyceraldehyde 3-phosphate (R02340, EC 4.2.1.20). Catalysed by tryptophan synthase alpha chain: trpA; tryptophan synthase beta chain: trpB.
* L-Methionine <=> S-Adenosyl-L-methionine. Orthophosphate + Diphosphate + S-Adenosyl-L-methionine <=> ATP + L-Methionine + H2O (R00177, EC 2.5.1.6). Catalysed by S-adenosylmethionine synthetase: L1994_02540.
* 3-Dehydroquinate <=> 3-Dehydroshikimate. 3-Dehydroquinate <=> 3-Dehydroshikimate + H2O (R03084, EC 4.2.1.10). Catalysed by 3-dehydroquinate dehydratase I: L1994_05080.
* Shikimate 3-phosphate <=> 5-O-(1-Carboxyvinyl)-3-phosphoshikimate. Phosphoenolpyruvate + Shikimate 3-phosphate <=> Orthophosphate + 5-O-(1-Carboxyvinyl)-3-phosphoshikimate (R03460, EC 2.5.1.19). Catalysed by 3-phosphoshikimate 1-carboxyvinyltransferase: aroA (L1994_00965).
* 5-O-(1-Carboxyvinyl)-3-phosphoshikimate <=> Chorismate. 5-O-(1-Carboxyvinyl)-3-phosphoshikimate <=> Chorismate + Orthophosphate (R01714, EC 4.2.3.5). Catalysed by chorismate synthase: L1994_00955.
* (S)-Malate <=> Oxaloacetate. (S)-Malate + NAD+ <=> Oxaloacetate + NADH + H+ (R00342, EC 1.1.1.37). Catalysed by malate dehydrogenase: L1994_06665, L1994_10190.

This pathway is Biosynthesis of secondary metabolites - Methanomicrobium antiquum.
KEGG pathway manq01110
Class: Pathway map
